657317.3 (emmamglass/Bacterial_Pathogens_GENRE_Database): Pentose phosphate pathway
Organism: Agathobacter rectalis M104/1
16 reactions and 25 genes.
The model file names no subsystems; reactions are grouped by the subsystem or pathway that their identifiers have in BiGG, VMH, KEGG or MetaCyc, so a group may be only a fragment of its pathway.
Identifiers like scou:SCORR_v1c07590 are KEGG genes, often of other species, which seem to stand in for this genome's matching genes.

- Ribose 1-phosphate ⇌ alpha-D-Ribose 5-phosphate in the cytosol. Phosphoglucomutase (EC 5.4.2.2, 5.4.2.7), encoded by scou:SCORR_v1c07590 or era:ERE_04900 or ert:EUR_25390.
- D-Xylulose5-phosphate + alpha-D-Ribose 5-phosphate ⇌ Sedoheptulose7-phosphate + Glyceraldehyde3-phosphate in the cytosol. Transketolase (EC 2.2.1.1), encoded by ere:EUBREC_2460 or era:ERE_05160 or ere:EUBREC_2459 or ere:EUBREC_0331.
- deoxyribose-5-phosphate ⇌ Acetaldehyde + Glyceraldehyde3-phosphate in the cytosol. 2-Deoxy-D-Ribose-5-Phosphate Acetaldehyde-Lyase (D-Glyceraldehyde-3-Phosphate-Forming) (EC 4.1.2.4), encoded by era:ERE_04870.
- 2-Keto-3-deoxy-6-phosphogluconate ⇌ Pyruvate + Glyceraldehyde3-phosphate in the cytosol. 2-Dehydro-3-Deoxy-D-Gluconate-6-Phosphate D-Glyceraldehyde-3-Phosphate-Lyase (EC 4.1.2.-, 4.1.2.14), encoded by era:ERE_09610 or rgn:RGna_15170.
- D-Xylulose5-phosphate + D-Erythrose4-phosphate ⇌ Glyceraldehyde3-phosphate + 6-O-phosphonato-beta-D-fructofuranose in the cytosol. D-Fructose 6-phosphate:D-glyceraldehyde-3-phosphate glycolaldehyde transferase (EC 2.2.1.1), encoded by ere:EUBREC_2460 or era:ERE_05160 or ere:EUBREC_2459 or ere:EUBREC_0331.
- Glyceraldehyde3-phosphate + Sedoheptulose7-phosphate ⇌ D-fructose-6-phosphate + D-Erythrose4-phosphate in the cytosol. Transaldolase (EC 2.2.1.2), encoded by ere:EUBREC_2461.
- D-arabino-6-Phospho-hex-3-ulose ⇌ 6-O-phosphonato-beta-D-fructofuranose in the cytosol. D-Arabino-Hex-3-Ulose-6-Phosphate Isomerase (EC 5.3.1.27), encoded by afu:AF_1796.
- deoxyribose-1-phosphate ⇌ deoxyribose-5-phosphate in the cytosol. 2-Deoxy-D-ribose 1-phosphate 1,5-phosphomutase (EC 5.4.2.7), encoded by era:ERE_04900.
- ADP + H+ + deoxyribose-5-phosphate ⇌ Thyminose + ATP in the cytosol. Deoxyribokinase (EC 2.7.1.15), encoded by thq:T2812B_09120 or phei:NCTC12003_01174 or mbj:KQ51_01759 or sbg:SBG_1519.
- D-Ribose + ATP ⇌ ADP + H+ + ribose-5-phosphate in the cytosol. Ribokinase (EC 2.7.1.15), encoded by thq:T2812B_09120 or phei:NCTC12003_01174 or mbj:KQ51_01759 or sbg:SBG_1519.
- ribose-5-phosphate ⇌ D-Ribulose5-phosphate in the cytosol. 5-phosphoribose isomerase (EC 5.3.1.6), encoded by pcay:FRD00_24375 or acac:EYQ97_15130 or ere:EUBREC_1432.
- D-Ribulose5-phosphate ⇌ D-Xylulose5-phosphate in the cytosol. Erythrose-4-Phosphate Epimerase (EC 5.1.3.1), encoded by era:ERE_06170.
- 6-Phospho-D-gluconate + NADP ⇌ NADPH + CO2 + D-Ribulose5-phosphate in the cytosol. Phosphogluconate Dehydrogenase (Decarboxylating) (EC 1.1.1.351, 1.1.1.44), encoded by snu:SPNA45_01674.
- ATP + ribose-5-phosphate ⇌ AMP + H+ + PRPP in the cytosol. 5-phosphoribose pyrophosphorylase (EC 2.7.6.1), encoded by ere:EUBREC_0447.
- ATP + Glycerate ⇌ ADP + H+ + 2-Phospho-D-glycerate in the cytosol. ATP:(R)-glycerate 2-phosphotransferase (EC 2.7.1.-, 2.7.1.165, 2.7.1.31), encoded by ert:EUR_01670 or caer:CSV91_07250.
- 2-keto-3-deoxygluconate + ATP ⇌ 2-Dehydro-3-deoxy-D-galactonate 6-phosphate + ADP + H+ in the cytosol. ATP:2-dehydro-3-deoxy-D-gluconate 6-phosphotransferase (EC 2.7.1.45), encoded by cso:CLS_12180.

Genes: scou:SCORR_v1c07590, era:ERE_04900, ert:EUR_25390, era:ERE_04870, era:ERE_09610, rgn:RGna_15170, ere:EUBREC_2460, era:ERE_05160, ere:EUBREC_2459, ere:EUBREC_0331, pcay:FRD00_24375, acac:EYQ97_15130, ere:EUBREC_1432, ere:EUBREC_2461, afu:AF_1796, ere:EUBREC_0447, era:ERE_06170, thq:T2812B_09120, phei:NCTC12003_01174, mbj:KQ51_01759, sbg:SBG_1519, ert:EUR_01670, caer:CSV91_07250, cso:CLS_12180, snu:SPNA45_01674